Path2Models BMID000000142780: Streptomycin biosynthesis
Organism: Fibrella aestuarina BUZ 2
6 reactions and 13 genes.
The model assigns no subsystems; reactions are grouped by the KEGG pathway of their KEGG reaction, so a group may be only a fragment of its pathway. Arrows are two-way because the pipeline did not curate directions.

- H(+) + beta-D-glucose 6-phosphate(2-) + ADP <-> ATP + D-glucopyranose in the intracellular. ATP:D-glucose 6-phosphotransferase (EC 2.7.1.1, 2.7.1.2), encoded by FAES_2368 or FAES_2373 or FAES_2732 or FAES_3605 or FAES_4937.
- H2O + 1D-myo-inositol 3-phosphate(2-) <-> myo-inositol + phosphate in the intracellular. 1D-myo-Inositol 3-phosphate phosphohydrolase (EC 3.1.3.25), encoded by FAES_1461.
- H(+) + dTDP-4-dehydro-6-deoxy-L-mannose(2-) + NADPH <-> NADP(+) + dTDP-6-deoxy-beta-L-mannose in the intracellular. dTDP-6-deoxy-L-talose:NADP+ 4-oxidoreductase (EC 1.1.1.133, 1.1.1.134), encoded by FAES_1352 or FAES_3496.
- dTDP-4-dehydro-6-deoxy-L-mannose(2-) <-> dTDP-4-dehydro-6-deoxy-alpha-D-glucose in the intracellular. dTDP-4-dehydro-6-deoxy-D-glucose 3,5-epimerase (EC 5.1.3.13), encoded by FAES_5163 or FAES_5467.
- H2O + dTDP-4-dehydro-6-deoxy-alpha-D-glucose <-> dTDP-alpha-D-glucose in the intracellular. dTDPglucose 4,6-hydro-lyase (EC 4.2.1.46), encoded by FAES_1007 or FAES_1783.
- H(+) + diphosphate(3-) + dTDP-alpha-D-glucose <-> H(+) + dTTP(3-) + alpha-D-glucose 1-phosphate(2-) in the intracellular. dTTP:alpha-D-glucose-1-phosphate thymidylyltransferase (EC 2.7.7.24, 2.7.7.33), encoded by FAES_1008.

Genes: FAES_2368, FAES_2373, FAES_2732, FAES_3605, FAES_4937, FAES_1461, FAES_1352, FAES_3496, FAES_5163, FAES_5467, FAES_1007, FAES_1783, FAES_1008